Pathway: Lysine biosynthesis - Bacteroides fragilis 638R
KEGG pathway bfg00300
Organism: Bacteroides fragilis 638R (Prokaryotes > Bacteria > Bacteroidota > Bacteroides)
Projected from a reference pathway through KEGG orthologs, so not all of it need apply to this organism.
Class: Metabolism > Amino acid metabolism

## Lysine biosynthesis, DAP aminotransferase pathway, aspartate => lysine (module M00527, complete in this genome)
1) L-Aspartate => 4-Phospho-L-aspartate. ATP + L-Aspartate <=> ADP + 4-Phospho-L-aspartate (R00480, EC 2.7.2.4). Catalysed by aspartate kinase: lysC (BF638R_0573), BF638R_2894; bifunctional aspartokinase / homoserine dehydrogenase 1: thrA (BF638R_0605).
2) 4-Phospho-L-aspartate => L-Aspartate 4-semialdehyde. L-Aspartate 4-semialdehyde + Orthophosphate + NADP+ <=> 4-Phospho-L-aspartate + NADPH + H+ (R02291, EC 1.2.1.11). Catalysed by aspartate-semialdehyde dehydrogenase: asd (BF638R_0450).
3) L-Aspartate 4-semialdehyde => (2S,4S)-4-Hydroxy-2,3,4,5-tetrahydrodipicolinate. L-Aspartate 4-semialdehyde + Pyruvate <=> (2S,4S)-4-Hydroxy-2,3,4,5-tetrahydrodipicolinate + H2O (R10147, EC 4.3.3.7). Catalysed by 4-hydroxy-tetrahydrodipicolinate synthase: dapA2 (BF638R_2446).
4) (2S,4S)-4-Hydroxy-2,3,4,5-tetrahydrodipicolinate => 2,3,4,5-Tetrahydrodipicolinate. 2,3,4,5-Tetrahydrodipicolinate + NAD+ + H2O <=> (2S,4S)-4-Hydroxy-2,3,4,5-tetrahydrodipicolinate + NADH + H+ (R04198, EC 1.17.1.8). Catalysed by 4-hydroxy-tetrahydrodipicolinate reductase: BF638R_0134. Alternatively: 2,3,4,5-Tetrahydrodipicolinate + NADP+ + H2O <=> (2S,4S)-4-Hydroxy-2,3,4,5-tetrahydrodipicolinate + NADPH + H+ (R04199, EC 1.17.1.8). Catalysed by 4-hydroxy-tetrahydrodipicolinate reductase: BF638R_0134.
5) 2,3,4,5-Tetrahydrodipicolinate <=> LL-2,6-Diaminoheptanedioate. LL-2,6-Diaminoheptanedioate + 2-Oxoglutarate <=> 2,3,4,5-Tetrahydrodipicolinate + L-Glutamate + H2O (R07613, EC 2.6.1.83). Catalysed by LL-diaminopimelate aminotransferase: BF638R_2671, BF638R_3791.
6) LL-2,6-Diaminoheptanedioate <=> meso-2,6-Diaminoheptanedioate (R02735, EC 5.1.1.7). Catalysed by diaminopimelate epimerase: dapF (BF638R_2670).
7) meso-2,6-Diaminoheptanedioate => L-Lysine. meso-2,6-Diaminoheptanedioate <=> L-Lysine + CO2 (R00451, EC 4.1.1.20). Catalysed by diaminopimelate decarboxylase: BF638R_2893.

## Further reactions
N-Succinyl-2-L-amino-6-oxoheptanedioate <=> N-Succinyl-LL-2,6-diaminoheptanedioate. N-Succinyl-LL-2,6-diaminoheptanedioate + 2-Oxoglutarate <=> N-Succinyl-2-L-amino-6-oxoheptanedioate + L-Glutamate (R04475, EC 2.6.1.17). Catalysed by acetylornithine/N-succinyldiaminopimelate aminotransferase: argD (BF638R_0528).
L-2-Amino-6-oxoheptanedioate <=> meso-2,6-Diaminoheptanedioate. meso-2,6-Diaminoheptanedioate + NADP+ + H2O <=> L-2-Amino-6-oxoheptanedioate + Ammonia + NADPH + H+ (R02755, EC 1.4.1.16). Catalysed by diaminopimelate dehydrogenase: BF638R_3505.
meso-2,6-Diaminoheptanedioate => UDP-N-acetylmuramoyl-L-alanyl-gamma-D-glutamyl-meso-2,6-diaminopimelate. ATP + UDP-N-acetylmuramoyl-L-alanyl-D-glutamate + meso-2,6-Diaminoheptanedioate <=> ADP + Orthophosphate + UDP-N-acetylmuramoyl-L-alanyl-gamma-D-glutamyl-meso-2,6-diaminopimelate (R02788, EC 6.3.2.13). Catalysed by UDP-N-acetylmuramoyl-L-alanyl-D-glutamate--2,6-diaminopimelate ligase: murE (BF638R_0310).
UDP-N-acetylmuramoyl-L-alanyl-gamma-D-glutamyl-meso-2,6-diaminopimelate => UDP-N-acetylmuramoyl-L-alanyl-D-glutamyl-6-carboxy-L-lysyl-D-alanyl-D-alanine. ATP + UDP-N-acetylmuramoyl-L-alanyl-gamma-D-glutamyl-meso-2,6-diaminopimelate + D-Alanyl-D-alanine <=> ADP + Orthophosphate + UDP-N-acetylmuramoyl-L-alanyl-D-glutamyl-6-carboxy-L-lysyl-D-alanyl-D-alanine (R04617, EC 6.3.2.10). Catalysed by Alr-MurF fusion protein: BF638R_0872; UDP-N-acetylmuramoyl-tripeptide--D-alanyl-D-alanine ligase: murF (BF638R_0457).
L-Homoserine <=> L-Aspartate 4-semialdehyde. L-Homoserine + NAD+ <=> L-Aspartate 4-semialdehyde + NADH + H+ (R01773, EC 1.1.1.3). Catalysed by bifunctional aspartokinase / homoserine dehydrogenase 1: thrA.
L-Homoserine <=> L-Aspartate 4-semialdehyde. L-Homoserine + NADP+ <=> L-Aspartate 4-semialdehyde + NADPH + H+ (R01775, EC 1.1.1.3). Catalysed by bifunctional aspartokinase / homoserine dehydrogenase 1: thrA.

## Modules complete in this genome
Lysine biosynthesis, DAP dehydrogenase pathway, aspartate => lysine (M00526)
Lysine biosynthesis, DAP aminotransferase pathway, aspartate => lysine (M00527)
